A KEGG organism pathway
Organism: Berryella wangjianweii (Prokaryotes > Bacteria > Actinomycetota > Berryella)
Genes are placed on KEGG's reference pathway by orthology. The organism may not use every step.

Reaction sequence 1
Step 1: D-Fructose 6-phosphate + D-Glyceraldehyde 3-phosphate <=> D-Erythrose 4-phosphate + D-Xylulose 5-phosphate (R01067, EC 2.2.1.1). Catalysed by transketolase: HLV38_00160, HLV38_00165.
Step 2: D-Erythrose 4-phosphate + D-Fructose 6-phosphate <=> Sedoheptulose 7-phosphate + D-Glyceraldehyde 3-phosphate. Sedoheptulose 7-phosphate + D-Glyceraldehyde 3-phosphate <=> D-Erythrose 4-phosphate + D-Fructose 6-phosphate (R08575, EC 2.2.1.2). Catalysed by transaldolase: fsa (HLV38_06315).
Step 3: Sedoheptulose 7-phosphate + D-Glyceraldehyde 3-phosphate <=> D-Ribose 5-phosphate + D-Xylulose 5-phosphate (R01641, EC 2.2.1.1). Catalysed by transketolase: HLV38_00160, HLV38_00165.
Step 4: D-Xylulose 5-phosphate <=> D-Ribulose 5-phosphate. D-Ribulose 5-phosphate <=> D-Xylulose 5-phosphate (R01529, EC 5.1.3.1). Catalysed by ribulose-phosphate 3-epimerase: rpe (HLV38_00590).
Step 5: D-Ribulose 5-phosphate <=> D-Ribose 5-phosphate. D-Ribose 5-phosphate <=> D-Ribulose 5-phosphate (R01056, EC 5.3.1.6). Catalysed by ribose 5-phosphate isomerase B: rpiB (HLV38_04310).

Reaction sequence 2
Step 1: Oxaloacetate + Acetyl-CoA <=> Citrate. Citrate + CoA <=> Acetyl-CoA + H2O + Oxaloacetate (R00351, EC 2.3.3.1). Catalysed by citrate synthase: HLV38_04845.
Step 2: Citrate => Isocitrate. Citrate <=> cis-Aconitate + H2O (R01325, EC 4.2.1.3). Catalysed by aconitate hydratase: acnA (HLV38_06065). Then: Isocitrate <=> cis-Aconitate + H2O (R01900, EC 4.2.1.3). Catalysed by aconitate hydratase: acnA. Alternatively: Citrate <=> Isocitrate (R01324, EC 4.2.1.3). Catalysed by aconitate hydratase: acnA.
Step 3: Isocitrate <=> 2-Oxoglutarate. Isocitrate + NAD+ <=> 2-Oxoglutarate + CO2 + NADH + H+ (R00709, EC 1.1.1.41). Catalysed by isocitrate dehydrogenase (NAD+): HLV38_06060.

Reaction sequence 3
Step 1: L-Serine => O-Acetyl-L-serine. L-Serine + Acetyl-CoA <=> O-Acetyl-L-serine + CoA (R00586, EC 2.3.1.30). Catalysed by serine O-acetyltransferase: HLV38_01160.
Step 2: O-Acetyl-L-serine + Hydrogen sulfide => L-Cysteine. O-Acetyl-L-serine + Hydrogen sulfide <=> L-Cysteine + Acetate (R00897, EC 2.5.1.47). Catalysed by cysteine synthase: cysK (HLV38_00745).

Reaction sequence 4
Step 1: Acetyl-CoA <=> Acetyl phosphate. Acetyl-CoA + Orthophosphate <=> CoA + Acetyl phosphate (R00230, EC 2.3.1.8). Catalysed by phosphate acetyltransferase: pta (HLV38_01475).
Step 2: Acetyl phosphate <=> Acetate. ATP + Acetate <=> ADP + Acetyl phosphate (R00315, EC 2.7.2.1). Catalysed by acetate kinase: HLV38_01465.

Reaction sequence 5 (genes listed for only part of it)
Step 1: CO2 + D-Ribulose 1,5-bisphosphate => 3-Phospho-D-glycerate. Reaction R00024. No gene is listed for this step.
Step 2: 3-Phospho-D-glycerate <=> 3-Phospho-D-glyceroyl phosphate. ATP + 3-Phospho-D-glycerate <=> ADP + 3-Phospho-D-glyceroyl phosphate (R01512, EC 2.7.2.3). Catalysed by phosphoglycerate kinase: HLV38_02495.
Step 3: 3-Phospho-D-glyceroyl phosphate <=> D-Glyceraldehyde 3-phosphate. D-Glyceraldehyde 3-phosphate + Orthophosphate + NAD+ <=> 3-Phospho-D-glyceroyl phosphate + NADH + H+ (R01061, EC 1.2.1.12). Catalysed by glyceraldehyde 3-phosphate dehydrogenase (phosphorylating): gap (HLV38_02500).
Step 4: D-Glyceraldehyde 3-phosphate <=> Glycerone phosphate (R01015, EC 5.3.1.1). Catalysed by triosephosphate isomerase (TIM): HLV38_02490.
Step 5: D-Glyceraldehyde 3-phosphate + Glycerone phosphate <=> D-Fructose 1,6-bisphosphate. D-Fructose 1,6-bisphosphate <=> Glycerone phosphate + D-Glyceraldehyde 3-phosphate (R01068, EC 4.1.2.13). Catalysed by fructose-bisphosphate aldolase / 6-deoxy-5-ketofructose 1-phosphate synthase: HLV38_04495.
Step 6: D-Fructose 1,6-bisphosphate => D-Fructose 6-phosphate. D-Fructose 1,6-bisphosphate + H2O <=> D-Fructose 6-phosphate + Orthophosphate (R00762, EC 3.1.3.11). Catalysed by fructose-1,6-bisphosphatase II: glpX (HLV38_01930).
Step 7: D-Fructose 6-phosphate + D-Glyceraldehyde 3-phosphate <=> D-Erythrose 4-phosphate + D-Xylulose 5-phosphate. Reaction R01067 (HLV38_00160, HLV38_00165), as in step 1 of reaction sequence 1.
Step 8: D-Erythrose 4-phosphate + Glycerone phosphate => Sedoheptulose 1,7-bisphosphate. Reaction R01829. No gene is listed for this step.
Step 9: From the product of step 7: D-Erythrose 4-phosphate + D-Fructose 6-phosphate <=> Sedoheptulose 7-phosphate + D-Glyceraldehyde 3-phosphate. Reaction R08575 (fsa), as in step 2 of reaction sequence 1.
Step 10: From the product of step 8: Sedoheptulose 1,7-bisphosphate => Sedoheptulose 7-phosphate. Reaction R01845. No gene is listed for this step.
Step 11: Sedoheptulose 7-phosphate + D-Glyceraldehyde 3-phosphate <=> D-Ribose 5-phosphate + D-Xylulose 5-phosphate. Reaction R01641 (HLV38_00160, HLV38_00165), as in step 3 of reaction sequence 1.
Step 12: D-Ribose 5-phosphate <=> D-Ribulose 5-phosphate. Reaction R01056 (rpiB), as in step 5 of reaction sequence 1.
Step 13: From the product of step 11: D-Xylulose 5-phosphate <=> D-Ribulose 5-phosphate. Reaction R01529 (rpe), as in step 4 of reaction sequence 1.
Step 14: D-Ribulose 5-phosphate => D-Ribulose 1,5-bisphosphate. Reaction R01523. No gene is listed for this step.

Reaction sequence 6 (genes listed for only part of it)
Step 1: alpha-D-Glucose => alpha-D-Glucose 6-phosphate. ATP + alpha-D-Glucose <=> ADP + alpha-D-Glucose 6-phosphate (R01786, EC 2.7.1.2). Catalysed by glucokinase: HLV38_07105.
Step 2: alpha-D-Glucose 6-phosphate <=> D-Fructose 6-phosphate (R13199, EC 5.3.1.9). Catalysed by glucose-6-phosphate isomerase: HLV38_04470.
Step 3: D-Fructose 6-phosphate => D-Fructose 1,6-bisphosphate. Reaction R00756 or R05805. No gene is listed for this step.
Step 4: D-Fructose 1,6-bisphosphate <=> Glycerone phosphate + D-Glyceraldehyde 3-phosphate. Reaction R01068 (HLV38_04495), as in step 5 of reaction sequence 5.
Step 5: Glycerone phosphate <=> D-Glyceraldehyde 3-phosphate. Reaction R01015 (HLV38_02490), as in step 4 of reaction sequence 5.
Step 6: D-Glyceraldehyde 3-phosphate <=> 3-Phospho-D-glyceroyl phosphate. Reaction R01061 (gap), as in step 3 of reaction sequence 5.
Step 7: 3-Phospho-D-glyceroyl phosphate <=> 3-Phospho-D-glycerate. Reaction R01512 (HLV38_02495), as in step 2 of reaction sequence 5.
Step 8: 3-Phospho-D-glycerate <=> 2-Phospho-D-glycerate. 2-Phospho-D-glycerate <=> 3-Phospho-D-glycerate (R01518, EC 5.4.2.12). Catalysed by 2,3-bisphosphoglycerate-independent phosphoglycerate mutase: HLV38_02485.
Step 9: 2-Phospho-D-glycerate <=> Phosphoenolpyruvate. 2-Phospho-D-glycerate <=> Phosphoenolpyruvate + H2O (R00658, EC 4.2.1.11). Catalysed by enolase 1/2/3: eno (HLV38_06610).
Step 10: Phosphoenolpyruvate => Pyruvate. Reaction R00200. No gene is listed for this step.

Further reactions
- Acetyl-CoA => Malonyl-CoA. ATP + Acetyl-CoA + HCO3- <=> ADP + Orthophosphate + Malonyl-CoA (R00742, EC 6.4.1.2). Catalysed by acetyl-CoA carboxylase, biotin carboxylase subunit: accC (HLV38_05835), accC (HLV38_06685); acetyl-CoA carboxylase biotin carboxyl carrier protein: accB (HLV38_06690).
- Fumarate <=> (S)-Malate. (S)-Malate <=> Fumarate + H2O (R01082, EC 4.2.1.2). Catalysed by fumarate hydratase subunit alpha: HLV38_03045; fumarate hydratase subunit beta: HLV38_03040.
- Acetyl-CoA <=> Pyruvate. 2 Reduced ferredoxin + Acetyl-CoA + CO2 + 2 H+ <=> 2 Oxidized ferredoxin + Pyruvate + CoA (R01196, EC 1.2.7.1). Catalysed by pyruvate-ferredoxin/flavodoxin oxidoreductase: nifJ (HLV38_07140).
- Acetyl-CoA <=> Pyruvate. Pyruvate + CoA + Oxidized flavodoxin <=> Acetyl-CoA + CO2 + Reduced flavodoxin (R10866, EC 1.2.8.1). Catalysed by pyruvate-ferredoxin/flavodoxin oxidoreductase: nifJ.
- Pyruvate => Phosphoenolpyruvate. ATP + Pyruvate + Orthophosphate <=> AMP + Phosphoenolpyruvate + Diphosphate (R00206, EC 2.7.9.1). Catalysed by pyruvate, orthophosphate dikinase: HLV38_00730.
- Glycine => L-Serine. 5,10-Methylenetetrahydrofolate + Glycine + H2O <=> Tetrahydrofolate + L-Serine (R00945, EC 2.1.2.1). Catalysed by glycine hydroxymethyltransferase: HLV38_04305.
- (S)-Malate <=> Pyruvate. (S)-Malate + NAD+ <=> Pyruvate + CO2 + NADH + H+ (R00214, EC 1.1.1.38). Catalysed by malate dehydrogenase (oxaloacetate-decarboxylating): HLV38_03050.
- CO2 => Formate. CO2 + Hydrogen <=> Formate (R12754, EC 1.17.98.5). Catalysed by formate dehydrogenase (hydrogenase) / hydrogen-dependent carbon dioxide reductase: fdhF (HLV38_04225), fdhF (HLV38_04235).
- Formate + Tetrahydrofolate => 10-Formyltetrahydrofolate. Tetrahydrofolate + Formate + ATP <=> ADP + Orthophosphate + 10-Formyltetrahydrofolate (R00943, EC 6.3.4.3). Catalysed by formate--tetrahydrofolate ligase: HLV38_02810.
- 10-Formyltetrahydrofolate => 5,10-Methenyltetrahydrofolate. 5,10-Methenyltetrahydrofolate + H2O <=> 10-Formyltetrahydrofolate + H+ (R01655, EC 3.5.4.9). Catalysed by methylenetetrahydrofolate dehydrogenase (NADP+) / methenyltetrahydrofolate cyclohydrolase: HLV38_02820; methenyltetrahydrofolate cyclohydrolase: HLV38_02815.
- 5,10-Methenyltetrahydrofolate => 5,10-Methylenetetrahydrofolate. 5,10-Methylenetetrahydrofolate + NADP+ <=> 5,10-Methenyltetrahydrofolate + NADPH (R01220, EC 1.5.1.5). Catalysed by methylenetetrahydrofolate dehydrogenase (NADP+) / methenyltetrahydrofolate cyclohydrolase: HLV38_02820.
- 5,10-Methylenetetrahydrofolate => 5-Methyltetrahydrofolate. 5-Methyltetrahydrofolate + NAD+ <=> 5,10-Methylenetetrahydrofolate + NADH + H+ (R07168, EC 1.5.1.54). Catalysed by methylenetetrahydrofolate reductase (NADH): HLV38_02390.
- D-Ribose 5-phosphate <=> 5-Phospho-alpha-D-ribose 1-diphosphate. ATP + D-Ribose 5-phosphate <=> AMP + 5-Phospho-alpha-D-ribose 1-diphosphate (R01049, EC 2.7.6.1). Catalysed by ribose-phosphate pyrophosphokinase: HLV38_06450.
- (Z)-But-2-ene-1,2,3-tricarboxylate <=> (2S,3R)-3-Hydroxybutane-1,2,3-tricarboxylate. (2S,3R)-3-Hydroxybutane-1,2,3-tricarboxylate <=> (Z)-But-2-ene-1,2,3-tricarboxylate + H2O (R04425, EC 4.2.1.99). Catalysed by aconitate hydratase A / 2-methylisocitrate dehydratase: acnA.
- alpha-D-Glucose 6-phosphate <=> beta-D-Fructose 6-phosphate (R02740, EC 5.3.1.9). Catalysed by glucose-6-phosphate isomerase: HLV38_04470.
- L-Serine => Ammonia + Pyruvate. L-Serine <=> Pyruvate + Ammonia (R00220, EC 4.3.1.17, 4.3.1.19). Catalysed by L-serine dehydratase: sdaAA (HLV38_01040); threonine dehydratase: HLV38_01365.
- Ammonia => Carbamoyl phosphate. ATP + Ammonia + HCO3- <=> ADP + Carbamoyl phosphate + H2O (R00150, EC 2.7.2.2). Catalysed by carbamate kinase: arcC (HLV38_01910).
- Formate => CO2. Formate + NAD+ <=> H+ + CO2 + NADH (R00519, EC 1.17.1.9). Catalysed by formate dehydrogenase major subunit: HLV38_03220; formate dehydrogenase iron-sulfur subunit: HLV38_03215; formate dehydrogenase subunit gamma: HLV38_03210.

This pathway is Carbon metabolism - Berryella wangjianweii.
KEGG pathway bwa01200
Class: Pathway map

Modules complete in this genome
- Cysteine biosynthesis, serine => cysteine (M00021)
- Citrate cycle, first carbon oxidation, oxaloacetate => 2-oxoglutarate (M00010)
- PRPP biosynthesis, ribose-5P => PRPP (M00005)
- Pentose phosphate pathway, non-oxidative phase, fructose-6P => ribose-5P (M00007)
- Phosphate acetyltransferase-acetate kinase pathway, acetyl-CoA => acetate (M00579)
- Pyruvate oxidation, pyruvate => acetyl-CoA (M00307)
